One subsystem of Path2Models BMID000000142816, a genome-scale metabolic model of Staphylococcus aureus (strain TCH60): 12 reactions and 18 genes.
The model assigns no subsystems; reactions are grouped by the KEGG pathway of their KEGG reaction, so a group may be only a fragment of its pathway. Arrows are two-way because the pipeline did not curate directions.

1. Acetyl-CoA:acetyl-CoA C-acetyltransferase, EC 2.3.1.16, 2.3.1.9
   CoA + acetoacetyl-CoA(4-) <-> 2 acetyl-CoA(4-)  (intracellular)
   Genes: HMPREF0772_10140 or HMPREF0772_12613

2. Acetyl-CoA:carbon-dioxide ligase (ADP-forming), EC 6.4.1.2
   H(+) + malonyl-CoA(5-) + ADP + phosphate <-> acetyl-CoA(4-) + ATP + bicarbonate  (intracellular)
   Genes: HMPREF0772_11451 or HMPREF0772_11452 or HMPREF0772_11534 or HMPREF0772_11535 or HMPREF0772_11613 or HMPREF0772_11614

3. beta-alanine:2-oxoglutarate aminotransferase, EC 2.6.1.19, 2.6.1.55
   3-oxopropanoate + L-glutamate <-> beta-alanine zwitterion + 2-oxoglutarate  (intracellular)
   Genes: HMPREF0772_10588

4. L-Alanine:3-oxopropanoate aminotransferase, EC 2.6.1.18
   3-oxopropanoate + L-alanine zwitterion <-> beta-alanine zwitterion + pyruvate  (intracellular)
   Genes: HMPREF0772_10588

5. ATP:propanoate adenylyltransferase, EC 2.8.3.1, 6.2.1.1, 6.2.1.17
   H(+) + ATP + propionate <-> diphosphate(3-) + propanoyl-AMP(1-)  (intracellular)
   Genes: HMPREF0772_10583 or HMPREF0772_11420

6. Propionyladenylate:CoA propionyltransferase, EC 6.2.1.1, 6.2.1.17
   H(+) + AMP + propionyl-CoA(4-) <-> CoA + propanoyl-AMP(1-)  (intracellular)
   Genes: HMPREF0772_10583 or HMPREF0772_11420

7. ATP:propanoate phosphotransferase, EC 2.7.2.1, 2.7.2.15
   ATP + propionate <-> propanoyl phosphate + ADP  (intracellular)
   Genes: HMPREF0772_11441

8. propanoyl-CoA:phosphate propanoyltransferase, EC 2.3.1.8, 2.3.1.n10
   CoA + propanoyl phosphate <-> propionyl-CoA(4-) + phosphate  (intracellular)
   Genes: HMPREF0772_12600

9. propanoyl-CoA:formate C-propanoyltransferase, EC 2.3.1.54
   formate + propionyl-CoA(4-) <-> CoA + 2-oxobutanoate  (intracellular)
   Genes: HMPREF0772_10280

10. 2-Hydroxybutyrate:NAD+ oxidoreductase, EC 1.1.1.27
   H(+) + NADH(2-) + 2-oxobutanoate <-> 2-hydroxybutyrate + NAD(+)  (intracellular)
   Genes: HMPREF0772_10263 or HMPREF0772_10590

11. Succinate:CoA ligase (ADP-forming), EC 6.2.1.4, 6.2.1.5
   ADP + phosphate + succinyl-CoA(5-) <-> CoA + succinate(2-) + ATP  (intracellular)
   Genes: HMPREF0772_11985 or HMPREF0772_11986

12. Succinate:CoA ligase (GDP-forming), EC 6.2.1.4
   H(+) + CoA + succinate(2-) + GTP <-> GDP(2-) + phosphate + succinyl-CoA(5-)  (intracellular)
   Genes: HMPREF0772_11985 or HMPREF0772_11986

Genes: HMPREF0772_11985, HMPREF0772_11986, HMPREF0772_10140, HMPREF0772_12613, HMPREF0772_10588, HMPREF0772_11451, HMPREF0772_11452, HMPREF0772_11534, HMPREF0772_11535, HMPREF0772_11613, HMPREF0772_11614, HMPREF0772_12600, HMPREF0772_10280, HMPREF0772_10583, HMPREF0772_11420, HMPREF0772_11441, HMPREF0772_10263, HMPREF0772_10590

Subsystem: Propanoate metabolism